One subsystem of 861.5 (emmamglass/PATHGENN), a genome-scale metabolic model of Fusobacterium ulcerans: 29 reactions and 60 genes.
The model file names no subsystems; reactions are grouped by the subsystem or pathway that their identifiers have in BiGG, VMH, KEGG or MetaCyc, so a group may be only a fragment of its pathway.
The model names genes by KEGG entries, such as ful:C4N20_05575. These are probably homologs, not this organism's own genes.

- L-Lactate + NAD ⇌ NADH + Pyruvate + H+ in the cytosol. (S)-Lactate:NAD+ oxidoreductase (EC 1.1.1.27), encoded by ful:C4N20_05575.
- 2 Oxidizedferredoxin + CoA + Pyruvate ⇌ 2 Reducedferredoxin + CO2 + Acetyl-CoA + H+ in the cytosol. pyruvate synthase (EC 1.2.7.-, 1.2.7.1), encoded by ful:C4N20_03940 or fva:FV113G1_04700 or ful:C4N20_11080 or ful:C4N20_09935 or ful:C4N20_03945 or ful:C4N20_03950 or harc:HARCEL1_04935 or fva:FV113G1_04670.
- ADP + Phosphoenolpyruvate + H+ ⇌ ATP + Pyruvate in the cytosol. ATP:pyruvate 2-O-phosphotransferase (EC 2.7.1.40), encoded by ful:C4N20_13090 or ful:C4N20_05140.
- Pyruvate + TPP + H+ → CO2 + 2-Hydroxyethyl-ThPP in the cytosol. pyruvate dehydrogenase E1 component alpha subunit (EC 1.2.4.1, 2.2.1.6, 4.1.1.1), encoded by rub:GBA63_11955.
- D-Glucose ⇌ beta-D-Glucose in the cytosol. Aldose 1-epimerase (EC 5.1.3.3), encoded by pob:LPB03_14160 or synp:Syn7502_02178 or ful:C4N20_02120.
- ATP + beta-D-Glucose ⇌ ADP + H+ + beta-D-Glucose 6-phosphate in the cytosol. Glucokinase (EC 2.7.1.1, 2.7.1.2), encoded by pto:PTO1216 or bhp:BHAMNSH16_02180 or bmj:BMULJ_00800 or ful:C4N20_05235 or mum:FCL38_14945 or vil:CFK37_10350 or masw:AM586_23275 or dth:DICTH_1572 or pmo:Pmob_0855 or myl:C3E77_01360 or ful:C4N20_07335 or ful:C4N20_09075 or bpw:WESB_1395 or cfu:CFU_1446.
- Salicin-6P + H2O ⇌ Saligenin + beta-D-Glucose 6-phosphate in the cytosol. Salicin 6-phosphate glucohydrolase (EC 3.2.1.86), encoded by ful:C4N20_08260 or ful:C4N20_06570.
- Arbutin-6P + H2O ⇌ Quinol + beta-D-Glucose 6-phosphate in the cytosol. Arbutin 6-phosphate glucohydrolase (EC 3.2.1.86), encoded by ful:C4N20_08260 or ful:C4N20_06570.
- D-glucose-6-phosphate ⇌ beta-D-Glucose 6-phosphate in the cytosol. Glucose-6-Phosphate Isomerase (EC 5.1.3.15, 5.3.1.9), encoded by ful:C4N20_06375.
- beta-D-Glucose 6-phosphate ⇌ D-fructose-6-phosphate in the cytosol. Glucose-6-Phosphate Isomerase (EC 5.3.1.9), encoded by ful:C4N20_06375.
- Ethanol + NAD ⇌ Acetaldehyde + NADH + H+ in the cytosol. ALCOHOL-DEHYDROG-RXN (EC 1.1.1.1, 1.1.1.71), encoded by ful:C4N20_07835 or ajo:RZ95_07805.
- Glucose-1-phosphate ⇌ D-glucose-6-phosphate in the cytosol. Phosphoglucomutase (EC 5.4.2.2, 5.4.2.5), encoded by scou:SCORR_v1c07590 or ful:C4N20_11225 or ful:C4N20_00660 or ful:C4N20_10955.
- Salicin + Protein N-pros-phosphohistidine ⇌ Salicin-6P + Protein histidine in the cytosol. Protein-N(pai)-phosphohistidine:sugar N(pai)-phosphotransferase (EC 2.7.1.69), encoded by lsz:JCM16776_1699 or ful:C4N20_15545.
- Protein N-pros-phosphohistidine + ALPHA-D-GLUCOSE ⇌ Protein histidine + 6-O-phosphonato-alpha-D-glucopyranose in the cytosol. Protein-N(pai)-phosphohistidine:sugar N(pai)-phosphotransferase (EC 2.7.1.69), encoded by lsz:JCM16776_1699 or ful:C4N20_03700 or ful:C4N20_03375 or ful:C4N20_15545 or ful:C4N20_04405 or ful:C4N20_08450 or ful:C4N20_14100.
- Ursin + Protein N-pros-phosphohistidine ⇌ Arbutin-6P + Protein histidine in the cytosol. Protein-N(pai)-phosphohistidine:sugar N(pai)-phosphotransferase (EC 2.7.1.69), encoded by lsz:JCM16776_1699 or ful:C4N20_15545.
- ATP + ALPHA-D-GLUCOSE ⇌ ADP + H+ + 6-O-phosphonato-alpha-D-glucopyranose in the cytosol. ATP:alpha-D-glucose 6-phosphotransferase (EC 2.7.1.1, 2.7.1.2), encoded by pto:PTO1216 or bhp:BHAMNSH16_02180 or bmj:BMULJ_00800 or ful:C4N20_05235 or mum:FCL38_14945 or vil:CFK37_10350 or masw:AM586_23275 or dth:DICTH_1572 or pmo:Pmob_0855 or myl:C3E77_01360 or ful:C4N20_07335 or ful:C4N20_09075 or bpw:WESB_1395 or cfu:CFU_1446.
- 6-O-phosphonato-alpha-D-glucopyranose ⇌ 6-O-phosphonato-beta-D-fructofuranose in the cytosol. RXN-6182 (EC 5.3.1.9), encoded by ful:C4N20_06375.
- 1,6-di-O-phosphonato-beta-D-fructofuranose + H2O ⇌ 6-O-phosphonato-beta-D-fructofuranose + Phosphate in the cytosol. D-fructose 1,6-diphosphatase (EC 3.1.3.11), encoded by ful:C4N20_09870 or ful:C4N20_11325.
- ATP + 6-O-phosphonato-beta-D-fructofuranose ⇌ ADP + H+ + 1,6-di-O-phosphonato-beta-D-fructofuranose in the cytosol. 6-phosphofructokinase (EC 2.7.1.11), encoded by ful:C4N20_02745.
- 1,6-di-O-phosphonato-beta-D-fructofuranose ⇌ Glycerone-phosphate + Glyceraldehyde3-phosphate in the cytosol. 1,6-Diphosphofructose aldolase (EC 4.1.2.13), encoded by ful:C4N20_00020 or ful:C4N20_04200 or ful:C4N20_05145.
- Glyceraldehyde3-phosphate ⇌ Glycerone-phosphate in the cytosol. Triosephosphate Isomerase (EC 5.3.1.1), encoded by ful:C4N20_08670.
- NAD + Phosphate + Glyceraldehyde3-phosphate ⇌ NADH + H+ + 1,3-Bisphospho-D-glycerate in the cytosol. 3-phosphoglyceraldehyde dehydrogenase (EC 1.2.1.12, 1.2.1.59), encoded by ful:C4N20_05685.
- 3-Phosphoglycerate + ATP ⇌ 1,3-Bisphospho-D-glycerate + ADP in the cytosol. 3-PGK (EC 2.7.2.3), encoded by ful:C4N20_05680.
- H2O + Glucose-1-phosphate → Phosphate + ALPHA-D-GLUCOSE in the cytosol. Alpha-D-Glucose-1-Phosphate Phosphohydrolase (EC 3.1.3.10), encoded by cbe:Cbei_4415.
- ITP + Oxaloacetate → IDP + CO2 + Phosphoenolpyruvate in the cytosol. Itp:Oxaloacetate Carboxy-Lyase (Adding Itp; Phosphoenolpyruvate-Forming) (EC 4.1.1.32), encoded by tbz:BK011_03200.
- 2-Phospho-D-glycerate ⇌ Phosphoenolpyruvate + H2O in the cytosol. 14-3-2-protein (EC 4.2.1.11), encoded by ful:C4N20_05135.
- Oxaloacetate + GTP ⇌ CO2 + GDP + Phosphoenolpyruvate in the cytosol. Gtp:Oxaloacetate Carboxy-Lyase (Adding Gtp;Phosphoenolpyruvate-Forming) (EC 4.1.1.32), encoded by tbz:BK011_03200.
- ATP + CoA + Acetate → PPi + AMP + Acetyl-CoA + H+ in the cytosol. Acetyl-Coa Synthetase (EC 6.2.1.1), encoded by msv:Mesil_1587.
- 3-Phosphoglycerate ⇌ 2-Phospho-D-glycerate in the cytosol. 2-Phospho-D-glycerate 2,3-phosphomutase (EC 5.4.2.1, 5.4.2.11, 5.4.2.12), encoded by ful:C4N20_08325 or ful:C4N20_08675.

Subsystem: Glycolysis / Gluconeogenesis